Nicotinate and nicotinamide metabolism - Rhizobium sp. Pop5
KEGG pathway rhip00760
Organism: Rhizobium sp. Pop5 (Prokaryotes > Bacteria > Alphaproteobacteria > Rhizobium)
The steps and any description are KEGG's general ones. This genome's genes are matched to them by orthology.
Only part of this genome's gene assignments is listed here.
Class: Metabolism > Metabolism of cofactors and vitamins

[NAD biosynthesis, aspartate => quinolinate => NAD (module M00115, partly present)]
(1) L-Aspartate => Iminoaspartate. Reaction R00481 or R07410 or R07407.
(2) Iminoaspartate => Quinolinate. Quinolinate + 2 H2O + Orthophosphate <=> Iminoaspartate + Glycerone phosphate (R04292, EC 2.5.1.72). Catalysed by quinolinate synthase: nadA (NE852_25580).
(3) Quinolinate => Nicotinate D-ribonucleotide. Nicotinate D-ribonucleotide + Diphosphate + CO2 <=> Quinolinate + 5-Phospho-alpha-D-ribose 1-diphosphate (R03348, EC 2.4.2.19). Catalysed by nicotinate-nucleotide pyrophosphorylase (carboxylating): nadC (NE852_25570).
(4) Nicotinate D-ribonucleotide <=> Deamino-NAD+. Reaction R03005.
(5) Deamino-NAD+ => NAD+. ATP + Deamino-NAD+ + Ammonia <=> AMP + Diphosphate + NAD+ (R00189, EC 6.3.1.5). Catalysed by NAD+ synthase: nadE (NE852_06135).

[Further reactions]
- Nicotinate D-ribonucleotide <=> Nicotinate. Nicotinate D-ribonucleotide + Diphosphate + ADP + Orthophosphate <=> Nicotinate + 5-Phospho-alpha-D-ribose 1-diphosphate + ATP + H2O + H+ (R01724, EC 6.3.4.21). Catalysed by nicotinate phosphoribosyltransferase: pncB (NE852_22660).
- Nicotinate D-ribonucleotide => Nicotinate D-ribonucleoside. Nicotinate D-ribonucleotide + H2O <=> Nicotinate D-ribonucleoside + Orthophosphate (R03346, EC 3.1.3.5). Catalysed by 5'/3'-nucleotidase: surE (NE852_09210), surE (NE852_31110).
- Nicotinate D-ribonucleoside <=> Nicotinate. Nicotinate D-ribonucleoside + Orthophosphate <=> Nicotinate + alpha-D-Ribose 1-phosphate + H+ (R02295, EC 2.4.2.1). Catalysed by purine-nucleoside phosphorylase: NE852_22735.
- Deamino-NAD+ => Nicotinate D-ribonucleotide. Deamino-NAD+ + H2O <=> AMP + Nicotinate D-ribonucleotide (R03004, EC 3.6.1.22, 3.6.1.9). Catalysed by NAD+ diphosphatase: nudC (NE852_22370); nucleoside triphosphate diphosphatase: mazG (NE852_09895).
- Nicotinamide => Nicotinate. Nicotinamide + H2O <=> Nicotinate + Ammonia (R01268, EC 3.5.1.19). Catalysed by nicotinamidase/pyrazinamidase: pncA (NE852_14805).
- NAD+ => Nicotinamide D-ribonucleotide. NAD+ + H2O <=> AMP + Nicotinamide D-ribonucleotide (R00103, EC 3.6.1.22, 3.6.1.9). Catalysed by NAD+ diphosphatase: nudC; nucleoside triphosphate diphosphatase: mazG.
- NAD+ <=> NADP+. NADPH + NAD+ <=> NADP+ + NADH (R00112, EC 1.6.1.1). Catalysed by NAD(P) transhydrogenase: sthA (NE852_09315).
- Nicotinamide D-ribonucleotide => Nicotinamide-beta-riboside. Nicotinamide D-ribonucleotide + H2O <=> Nicotinamide-beta-riboside + Orthophosphate (R02323, EC 3.1.3.5). Catalysed by 5'/3'-nucleotidase: surE.
- Nicotinamide-beta-riboside <=> Nicotinamide. Nicotinamide-beta-riboside + Orthophosphate <=> Nicotinamide + alpha-D-Ribose 1-phosphate (R02294, EC 2.4.2.1). Catalysed by purine-nucleoside phosphorylase: NE852_22735.
